One subsystem of 2775506928_genes (wtscott31/megasphaera-mjr8396c-gem), a genome-scale metabolic model of an organism or community that the file does not name: 7 reactions and 3 genes.

1. IMP:NAD+ oxidoreductase, EC 1.1.1.205
   H2O + NAD + IMP ⇌ H+ + NADH + XMP  (cytosol)
   Genes: 2776382318

2. Xanthosine-5'-phosphate:ammonia ligase (AMP-forming), EC 6.3.5.2
   NH3 + ATP + XMP → PPi + 3 H+ + AMP + GMP  (cytosol)
   Genes: 2776381411

3. ATP:GMP phosphotransferase, EC 2.7.4.8
   H+ + ATP + GMP ⇌ ADP + GDP  (cytosol)
   Genes: 2776383150

4. Xanthosine-5'-phosphate:L-glutamine amido-ligase (AMP-forming), EC 6.3.5.2
   H2O + ATP + L-Glutamine + XMP → PPi + 3 H+ + AMP + L-Glutamate + GMP  (cytosol)
   Genes: 2776381411

5. ATP:(d)GMP phosphotransferase, EC 2.7.4.8
   H+ + ATP + dGMP ⇌ ADP + dGDP  (cytosol)
   Genes: 2776383150

6. 6-thioinosine 5'-monophosphate:NAD+ oxidoreductase, EC 1.1.1.205
   H2O + NAD + 6-Thioinosine 5'-monophosphate ⇌ H+ + NADH + 6-Thioxanthine 5'-monophosphate  (cytosol)
   Genes: 2776382318

7. 6-thioxanthine 5'-monophosphate:L-glutamine amido-ligase (AMP-forming), EC 6.3.5.2
   H2O + ATP + L-Glutamine + 6-Thioxanthine 5'-monophosphate → PPi + 3 H+ + AMP + L-Glutamate + 6-Thioguanosine monophosphate  (cytosol)
   Genes: 2776381411

Subsystem: guanosine ribonucleotides de novo biosynthesis